# Cardiolipin Biosynthesis CL(a-15:0/i-16:0/20:0/i-24:0) (SMP0441219)

Organism: Homo sapiens
Category: Metabolite Pathway / Metabolic

## Description
Cardiolipin (CL) is an important component of the inner mitochondrial membrane where it constitutes about 20% of the total lipid composition. It is essential for the optimal function of numerous enzymes that are involved in mitochondrial energy metabolism (Wikipedia). Cardiolipin biosynthesis occurs mainly in the mitochondria, but there also exists an alternative synthesis route for CDP-diacylglycerol that takes place in the endoplasmic reticulum. This second route may supplement this pathway. All membrane-localized enzymes are coloured dark green in the image. First, dihydroxyacetone phosphate (or glycerone phosphate) from glycolysis is used by the cytosolic enzyme glycerol-3-phosphate dehydrogenase [NAD(+)] to synthesize sn-glycerol 3-phosphate. Second, the mitochondrial outer membrane enzyme glycerol-3-phosphate acyltransferase esterifies an acyl-group to the sn-1 position of sn-glycerol 3-phosphate to form 1-acyl-sn-glycerol 3-phosphate (lysophosphatidic acid or LPA). Third, the enzyme 1-acyl-sn-glycerol-3-phosphate acyltransferase converts LPA into phosphatidic acid (PA or 1,2-diacyl-sn-glycerol 3-phosphate) by esterifying an acyl-group to the sn-2 position of the glycerol backbone. PA is then transferred to the inner mitochondrial membrane to continue cardiolipin synthesis. Fourth, magnesium-dependent phosphatidate cytidylyltransferase catalyzes the conversion of PA into CDP-diacylglycerol. Fifth, CDP-diacylglycerol--glycerol-3-phosphate 3-phosphatidyltransferase synthesizes phosphatidylglycerophosphate (PGP). Sixth, phosphatidylglycerophosphatase and protein-tyrosine phosphatase dephosphorylates PGP to form phosphatidylglycerol (PG). Last, cardiolipin synthase catalyzes the synthesis of cardiolipin by transferring a phosphatidyl group from a second CDP-diacylglycerol to PG. It requires a divalent metal cation cofactor.

## References
PMID 16678169, PMID 21173190, PMID 22409430, PMID 16460752, PMID 24549054, PMID 7772607, PMID 14702039, PMID 17974005